GCA_002925905.1 (dienerlab/2026_strain_course): citrate degradation
Organism: an organism or community that the file does not name
3 reactions and 3 genes.

- H+ + O2 + NADH + phenazine-1-carboxylic acid <-> H2O + CO2 + NAD + 1-hydroxyphenazine in the cytosol. 1-hydroxyphenazine synthase (EC 2.8.3.10), encoded by PRDB01000001_1_996 and (PRDB01000001_1_997 or PRDB01000027_1_2). KEGG R11578; MetaNetX MNXR114870.
- (3S)-Citryl-CoA <-> H+ + Acetyl-CoA + Oxaloacetate in the cytosol. (3S)-citryl-CoA oxaloacetate-lyase (acetyl-CoA-forming) (EC 4.1.3.34), encoded by PRDB01000001_1_996 and (PRDB01000001_1_997 or PRDB01000027_1_2). KEGG R00354; MetaNetX MNXR106488.
- H+ + Acetyl-CoA + Citrate -> Acetate + (3S)-Citryl-CoA in the cytosol. Acetyl-CoA:citrate CoA-transferase (EC 2.8.3.10), encoded by PRDB01000001_1_996 and (PRDB01000001_1_997 or PRDB01000027_1_2). KEGG R01323; MetaNetX MNXR106925.